One subsystem of Model Exported from COBRA Toolbox (emilpaulitz/PCM), a genome-scale metabolic model of Arabidopsis thaliana: 5 reactions and 3 genes.

1. ATP:dTDP phosphotransferase, EC 2.7.4.6
   Adenosine 5-triphosphate + H+, proton + dTDP <=> Adenosine 5-diphosphate + dTTP  (chloroplast)
   Genes: NDPK3 [At4g11010] or NDPK2 [At5g63310] or AT4G23900 [At4g23900]

2. ATP:dTMP phosphotransferase, EC 2.7.4.12, 2.7.4.9
   Adenosine 5-triphosphate + H+, proton + dTMP => Adenosine 5-diphosphate + dTDP  (chloroplast)
   Note: Imported from aragem model, gpr from Uniprot

3. dUTP nucleotidohydrolase, EC 3.6.1.23
   H2O, water + H+, proton + dUTP => Diphosphate, Pyrophosphate + dUMP  (chloroplast)
   Genes: unknown gene
   Note: Evidence and GPR from Uniprot or BRENDA

4. UTP:formate 2'-oxidoreductase, EC 1.1.98.6
   Formate + Uridine triphosphate + H+, proton => H2O, water + CO2, carbon dioxide + dUTP  (chloroplast)
   Note: Evidence and GPR from Uniprot or BRENDA

5. dCTP aminohydrolase, EC 3.5.4.13
   H2O, water + dCTP => Ammonia + 3 H+, proton + dUTP  (chloroplast)
   Note: Evidence and GPR from Uniprot or BRENDA

Genes: NDPK3, NDPK2, AT4G23900

Subsystem: MetaCyc:pyrimidine deoxyribonucleotides de novo biosynthesis II